Organism: Escherichia coli
Category: Metabolite Pathway / Metabolic

Description
Phospholipids are membrane components in E. coli. The major phospholipids of E. coli are phosphatidylethanolamine, phosphatidylglycerol, and cardiolipin. All phospholipids contain sn-glycerol-3-phosphate esterified with fatty acids at the sn-1 and sn-2 positions. The reaction starts from a glycerone phosphate (dihydroxyacetone phosphate) produced in glycolysis. The glycerone phosphate is transformed into an sn-glycerol 3-phosphate (glycerol 3 phosphate) by NADPH-driven glycerol-3-phosphate dehydrogenase. sn-Glycerol 3-phosphate is transformed to a 1-acyl-sn-glycerol 3-phosphate (lysophosphatidic acid). This can be achieved by an sn-glycerol-3-phosphate acyltransferase that interacts either with a long-chain acyl-CoA or with an acyl-[acp]. The 1-acyl-sn-glycerol 3-phosphate is transformed into a 1,2-diacyl-sn-glycerol 3-phosphate (phosphatidic acid) through a 1-acylglycerol-3-phosphate O-acyltransferase. This compound is then converted into a CPD-diacylglycerol through a CTP phosphatidate cytididyltransferase. CPD-diacylglycerol can be transformed either into an L-1-phosphatidylserine or an L-1-phosphatidylglycerol-phosphate through a phosphatidylserine synthase or a phosphatidylglycerophosphate synthase, respectively. The L-1-phosphatidylserine transforms into L-1-phosphatidylethanolamine through a phosphatidylserine decarboxylase. On the other hand, L-1-phosphatidylglycerol-phosphate gets transformed into an L-1-phosphatidyl-glycerol through a phosphatidylglycerophosphatase. These 2 products combine to produce a cardiolipin and an ethanolamine. The L-1 phosphatidyl-glycerol can also interact with cardiolipin synthase resulting in a glycerol and a cardiolipin.

Proteins
1-acyl-sn-glycerol-3-phosphate acyltransferase (plsC, P26647); Glycerol-3-phosphate dehydrogenase [NAD(P)+] (gpsA, P0A6S7); Phosphatidylglycerophosphatase A (pgpA, P18200); CDP-diacylglycerol--serine O-phosphatidyltransferase (pssA, P23830); Acyl carrier protein (acpP, P0A6A8); Glycerol-3-phosphate acyltransferase (plsB, P0A7A7); CDP-diacylglycerol--glycerol-3-phosphate 3-phosphatidyltransferase (pgsA, P0ABF8); cardiolipin synthase c (clsC, P75919); Phosphatidate cytidylyltransferase (cdsA, P0ABG1); Phosphatidylserine decarboxylase proenzyme (psd, P0A8K1); Phosphatidylglycerophosphatase B (pgpB, P0A924)

Metabolites
CDP-DG(19:1(9Z)/18:1(9Z)); CL(15:0cyclo/18:1(9Z)/18:1(9Z)/16:1(9Z)); Carbon dioxide; Coenzyme A; Cytidine monophosphate; Cytidine triphosphate; DG(19:1(9Z)/18:1(9Z)/0:0); Dihydroxyacetone phosphate; Ethanolamine; Glycerol 3-phosphate; Hydrogen Ion; L-Serine; LPA(18:1(9Z)/0:0); NADP; NADPH; Octadecenoyl-CoA (N-C18:1CoA); PE(15:0/16:1(9Z)); PG(18:1(9Z)/18:1(9Z)); PGP(18:1(9Z)/18:1(9Z)); PS(16:0/16:1(9Z)); PS(19:iso/18:1(9Z)); Phosphate; Pyrophosphate; Stearoyl-CoA; Water

Steps
1. Dihydroxyacetone phosphate + Hydrogen Ion + NADPH => NADP + Glycerol 3-phosphate; enzyme: glycerol-3-phosphate dehydrogenase (aerobic) (gpsA); EC 1.1.1.94
2. Acyl carrier protein (acpP) + Glycerol 3-phosphate => Acyl carrier protein (acpP) + LPA(18:1(9Z)/0:0); enzyme: Glycerol-3-phosphate acyltransferase (plsB)
3. LPA(18:1(9Z)/0:0) + Stearoyl-CoA => Coenzyme A + DG(19:1(9Z)/18:1(9Z)/0:0); enzyme: 1-acyl-sn-glycerol-3-phosphate acyltransferase (plsC)
4. Cytidine triphosphate + Hydrogen Ion + DG(19:1(9Z)/18:1(9Z)/0:0) => CDP-DG(19:1(9Z)/18:1(9Z)) + Pyrophosphate; enzyme: Phosphatidate cytidylyltransferase (cdsA)
5. CDP-DG(19:1(9Z)/18:1(9Z)) + Glycerol 3-phosphate => Cytidine monophosphate + Hydrogen Ion + PGP(18:1(9Z)/18:1(9Z)); enzyme: CDP-diacylglycerol--glycerol-3-phosphate 3-phosphatidyltransferase (pgsA)
6. Water + PGP(18:1(9Z)/18:1(9Z)) => PG(18:1(9Z)/18:1(9Z)) + Phosphate; enzyme: phosphatidylglycerophosphatase (pgpB, pgpA)
7. CDP-DG(19:1(9Z)/18:1(9Z)) + L-Serine => Cytidine monophosphate + Hydrogen Ion + PS(19:iso/18:1(9Z)); enzyme: CDP-diacylglycerol--serine O-phosphatidyltransferase (pssA)
8. Acyl carrier protein (acpP) + LPA(18:1(9Z)/0:0) => Acyl carrier protein (acpP) + DG(19:1(9Z)/18:1(9Z)/0:0); enzyme: 1-acyl-sn-glycerol-3-phosphate acyltransferase (plsC)
9. Octadecenoyl-CoA (N-C18:1CoA) + Glycerol 3-phosphate => Coenzyme A + LPA(18:1(9Z)/0:0); enzyme: Glycerol-3-phosphate acyltransferase (plsB)
10. PS(16:0/16:1(9Z)) + Hydrogen Ion => PE(15:0/16:1(9Z)) + Carbon dioxide; enzyme: Phosphatidylserine decarboxylase proenzyme (psd)
11. PG(18:1(9Z)/18:1(9Z)) + PE(15:0/16:1(9Z)) => Ethanolamine + CL(15:0cyclo/18:1(9Z)/18:1(9Z)/16:1(9Z)); enzyme: cardiolipin synthase c (clsC)

Linked pathways
glycolysis and pyruvate dehydrogenase (SMP00807)

References
PMID 26443744, PMID 8041620, PMID 9278503, PMID 16738553, PMID 10074094, PMID 6251087, PMID 6997313, PMID 1557036, PMID 2995358, PMID 2002065, PMID 9205837, PMID 3042771, PMID 7610040, PMID 3003065, PMID 8195097, PMID 9097040, PMID 2846511, PMID 8940025

Pathway: Phospholipid Biosynthesis CL(15:0cycw5/18:1(9Z)/18:1(9Z)/16:1(9Z)) (SMP0001191, PW001175)